Nucleotide salvage pathway in Escherichia coli KTE66
Subsystem of AGORA2 Escherichia coli KTE66, a genome-scale metabolic model of Escherichia coli KTE66, version 2.01. It holds 4 reactions and 6 genes.

- Adenine + 5-Phospho-alpha-D-ribose 1-diphosphate => AMP + Diphosphate in the cytosol. Adenine Phosphoribosyltransferase (EC 2.4.2.7, 2.4.2.8), encoded by A1U5_RS19565 or WP_000127356.1.
- Guanine + 5-Phospho-alpha-D-ribose 1-diphosphate => GMP + Diphosphate in the cytosol. Guanine Phosphoribosyltransferase (EC 2.4.2.22, 2.4.2.7, 2.4.2.8), encoded by A1U5_RS21280 or A1U5_RS20565.
- Hypoxanthine + 5-Phospho-alpha-D-ribose 1-diphosphate => IMP + Diphosphate in the cytosol. Hypoxanthine Phosphoribosyltransferase (Hypoxanthine) (EC 2.4.2.8), encoded by A1U5_RS21280.
- 5-Phospho-alpha-D-ribose 1-diphosphate + uracil => Diphosphate + UMP in the cytosol. uracil phosphoribosyltransferase (EC 2.4.2.9), encoded by unknown gene and (WP_001295473.1 or A1U5_RS09345).

Genes: A1U5_RS19565, WP_000127356.1, A1U5_RS21280, A1U5_RS20565, WP_001295473.1, A1U5_RS09345